SRR9206224.asm1 (Gibbons-Lab/2021_microbiome_course_data): TCA cycle
Organism: an organism or community that the file does not name
4 reactions and 5 genes.
The model file names no subsystems; reactions are grouped by the subsystem or pathway that their identifiers have in BiGG, VMH, KEGG or MetaCyc, so a group may be only a fragment of its pathway.

reaction | equation | compartment | EC | gene rule | PMID
FRD5 | Fumarate + Menaquinol 6 => Menaquinone 6 + Succinate | cytosol | 1.3.99.1 | - | -
Pyruvate carboxylase | ATP + Bicarbonate + Pyruvate => ADP + H+ + Oxaloacetate + Phosphate | cytosol | 6.4.1.1 | k141_25_244 or k141_27_24 | -
Pyruvate dehydrogenase (dihydrolipoamide dehydrogenase) reversible | Dihydrolipoamide + NAD+ => H+ + Lipoamide + NADH | cytosol | 1.8.1.4 | k141_43_35 or k141_4_95 | -
Oxoglutarate dehydrogenase (lipoamide) | 2-Oxoglutarate + H+ + Lipoamide <=> CO2 + S Succinyldihydrolipoamide | cytosol | 1.2.4.2 | k141_43_32 | -